# Ribosome - Methylobacterium sp. NI91
KEGG pathway meni03010
Organism: Methylobacterium sp. NI91 (Prokaryotes > Bacteria > Alphaproteobacteria > Methylobacterium)
The steps and any description are KEGG's general ones. This genome's genes are matched to them by orthology.
Class: Genetic Information Processing > Translation

## Genes
* GU700_02435: 16S ribosomal RNA [K01977]
* GU700_03270: 16S ribosomal RNA [K01977]
* GU700_04390: 16S ribosomal RNA [K01977]
* GU700_04510: 16S ribosomal RNA [K01977]
* GU700_06190: 16S ribosomal RNA [K01977]
* GU700_02420: 23S ribosomal RNA [K01980]
* GU700_03255: 23S ribosomal RNA [K01980]
* GU700_04375: 23S ribosomal RNA [K01980]
* GU700_04495: 23S ribosomal RNA [K01980]
* GU700_06175: 23S ribosomal RNA [K01980]
* rrf (GU700_02415): (GenBank) 5S ribosomal RNA [K01985]
* rrf (GU700_03250): (GenBank) 5S ribosomal RNA [K01985]
* rrf (GU700_04370): (GenBank) 5S ribosomal RNA [K01985]
* rrf (GU700_04490): (GenBank) 5S ribosomal RNA [K01985]
* rrf (GU700_06170): (GenBank) 5S ribosomal RNA [K01985]
* rpsA (GU700_00630): (GenBank) 30S ribosomal protein S1 [K02945]
* GU700_09270: 30S ribosomal protein S2 [K02967]
* rpsC (GU700_09735): (GenBank) 30S ribosomal protein S3 [K02982]
* rpsD (GU700_23765): (GenBank) 30S ribosomal protein S4 [K02986]
* rpsE (GU700_09810): (GenBank) 30S ribosomal protein S5 [K02988]
* rpsF (GU700_19455): (GenBank) 30S ribosomal protein S6 [K02990]
* rpsG (GU700_09685): (GenBank) 30S ribosomal protein S7 [K02992]
* rpsH (GU700_09825): (GenBank) 30S ribosomal protein S8 [K02994]
* rpsI (GU700_11870): (GenBank) 30S ribosomal protein S9 [K02996]
* rpsJ (GU700_09700): (GenBank) 30S ribosomal protein S10 [K02946]
* rpsK (GU700_09780): (GenBank) 30S ribosomal protein S11 [K02948]
* GU700_09680: 30S ribosomal protein S12 [K02950]
* rpsM (GU700_09785): (GenBank) 30S ribosomal protein S13 [K02952]
* rpsN (GU700_09830): (GenBank) 30S ribosomal protein S14 [K02954]
* rpsO (GU700_19885): (GenBank) 30S ribosomal protein S15 [K02956]
* rpsP (GU700_02800): (GenBank) 30S ribosomal protein S16 [K02959]
* rpsQ (GU700_09750): (GenBank) 30S ribosomal protein S17 [K02961]
* rpsR (GU700_19450): (GenBank) 30S ribosomal protein S18 [K02963]
* rpsS (GU700_09725): (GenBank) 30S ribosomal protein S19 [K02965]
* rpsT (GU700_24865): (GenBank) 30S ribosomal protein S20 [K02968]
* rpsU (GU700_18145): (GenBank) 30S ribosomal protein S21 [K02970]
* rplA (GU700_19745): (GenBank) 50S ribosomal protein L1 [K02863]
* rplB (GU700_09720): (GenBank) 50S ribosomal protein L2 [K02886]
* rplC (GU700_09705): (GenBank) 50S ribosomal protein L3 [K02906]
* rplD (GU700_09710): (GenBank) 50S ribosomal protein L4 [K02926]
* rplE (GU700_09835): (GenBank) 50S ribosomal protein L5 [K02931]
* rplF (GU700_09820): (GenBank) 50S ribosomal protein L6 [K02933]
* rplI (GU700_19440): (GenBank) 50S ribosomal protein L9 [K02939]
* rplJ (GU700_19825): (GenBank) 50S ribosomal protein L10 [K02864]
* rplK (GU700_19740): (GenBank) 50S ribosomal protein L11 [K02867]
* rplL (GU700_19830): (GenBank) 50S ribosomal protein L7/L12 [K02935]
* rplM (GU700_11865): (GenBank) 50S ribosomal protein L13 [K02871]
* rplN (GU700_09845): (GenBank) 50S ribosomal protein L14 [K02874]
* GU700_09800: 50S ribosomal protein L15 [K02876]
* rplP (GU700_09740): (GenBank) 50S ribosomal protein L16 [K02878]
* rplQ (GU700_09765): (GenBank) 50S ribosomal protein L17 [K02879]
* rplR (GU700_09815): (GenBank) 50S ribosomal protein L18 [K02881]
* rplS (GU700_23755): (GenBank) 50S ribosomal protein L19 [K02884]
* rplT (GU700_07465): (GenBank) 50S ribosomal protein L20 [K02887]
* rplU (GU700_22095): (GenBank) 50S ribosomal protein L21 [K02888]
* rplV (GU700_09730): (GenBank) 50S ribosomal protein L22 [K02890]
* GU700_09715: 50S ribosomal protein L23 [K02892]
* rplX (GU700_09840): (GenBank) 50S ribosomal protein L24 [K02895]
* GU700_11135: 50S ribosomal protein L25/general stress protein Ctc [K02897]
* rpmA (GU700_22090): (GenBank) 50S ribosomal protein L27 [K02899]
* rpmB (GU700_13620): (GenBank) 50S ribosomal protein L28 [K02902]
* rpmC (GU700_09745): (GenBank) 50S ribosomal protein L29 [K02904]
* rpmD (GU700_09805): (GenBank) 50S ribosomal protein L30 [K02907]
* rpmE (GU700_10690): (GenBank) 50S ribosomal protein L31 [K02909]
* GU700_16035: 50S ribosomal protein L32 [K02911]
* rpmG (GU700_08075): (GenBank) 50S ribosomal protein L33 [K02913]
* rpmH (GU700_10680): (GenBank) 50S ribosomal protein L34 [K02914]
* rpmI (GU700_07470): (GenBank) 50S ribosomal protein L35 [K02916]
* rpmJ (GU700_12500): (GenBank) 50S ribosomal protein L36 [K02919]
